A KEGG organism pathway
Organism: Corynebacterium diphtheriae HC04 (Prokaryotes > Bacteria > Actinomycetota > Corynebacterium)
The steps and any description are KEGG's general ones. This genome's genes are matched to them by orthology.

Reactions:
- UDP-glucose <=> UDP-glucuronate. UDP-glucose + H2O + 2 NAD+ <=> UDP-glucuronate + 2 NADH + 2 H+ (R00286, EC 1.1.1.22). Catalysed by UDPglucose 6-dehydrogenase: CDHC04_2065.
- D-Xylulose <=> D-Xylulose 5-phosphate. ATP + D-Xylulose <=> ADP + D-Xylulose 5-phosphate (R01639, EC 2.7.1.17). Catalysed by xylulokinase: CDHC04_1644.
- D-Glucose 1-phosphate => UDP-glucose. UTP + D-Glucose 1-phosphate <=> Diphosphate + UDP-glucose (R00289, EC 2.7.7.9). Catalysed by UTP--glucose-1-phosphate uridylyltransferase: galU (CDHC04_0782).
- D-Ribulose 5-phosphate <=> D-Xylulose 5-phosphate (R01529, EC 5.1.3.1). Catalysed by ribulose-phosphate 3-epimerase: rpe (CDHC04_1230).

Compounds on the reference map, across all species:
Pyruvate; 2-Oxoglutarate; UDP-glucose; D-Glucose 1-phosphate; Glycerone phosphate; Glycerol; UDP-glucuronate; D-Xylose; D-Glucuronate; D-Ribulose 5-phosphate; 2-Dehydro-3-deoxy-D-gluconate; D-Arabinose; D-Xylulose 5-phosphate; L-Arabinose; Glycolaldehyde; D-Ribulose; D-Xylulose; L-Xylulose; D-Galacturonate; Xylitol; 2,5-Dioxopentanoate; Pectate; Ribitol; D-Lyxose; D-Xylonate; L-Ribulose; D-Mannonate; L-Arabitol; D-Tagaturonate; 3-Dehydro-L-gulonate; Pectin; CDP-ribitol; L-Gulonate; D-Altronate; D-Fructuronate; D-Ribitol 5-phosphate; L-Ribulose 5-phosphate; L-Lyxose; D-Arabitol; D-Xylonolactone; Digalacturonate; L-Glyceraldehyde; D-Xylono-1,4-lactone; beta-D-Glucuronoside; L-Xylulose 5-phosphate; 2-Dehydro-3-deoxy-D-xylonate; 5-Dehydro-4-deoxy-D-glucuronate; (4S)-4,6-Dihydroxy-2,5-dioxohexanoate; (4R,5S)-4,5,6-Trihydroxy-2,3-dioxohexanoate; D-Glucuronate 1-phosphate; L-Xylonate; L-Lyxonate; 4-(4-Deoxy-alpha-D-gluc-4-enuronosyl)-D-galacturonate; L-Xylulose 1-phosphate; 3-Dehydro-L-gulonate 6-phosphate; L-Galactonate; 2-Dehydro-3-deoxy-L-galactonate; D-Ribulose 1-phosphate; 4-Deoxy-L-threo-hex-4-enopyranuronate

The pathway described above: Pentose and glucuronate interconversions - Corynebacterium diphtheriae HC04
KEGG pathway cda00040
Class: Metabolism > Carbohydrate metabolism

Related pathways:
- Glycolysis / Gluconeogenesis; Citrate cycle (TCA cycle); Pentose phosphate pathway; Galactose metabolism; Ascorbate and aldarate metabolism; Amino sugar and nucleotide sugar metabolism; Glycerolipid metabolism; Inositol phosphate metabolism; Riboflavin metabolism
